One subsystem of AGORA 1.03 Odoribacter splanchnicus 1651/6, DSM 20712, a genome-scale metabolic model of Odoribacter splanchnicus 1651/6, DSM 20712: 25 reactions and 15 genes.

reaction | equation | compartment | EC | gene rule | PMID
Carbamoyl-Phosphate Synthase (Glutamine-Hydrolysing) | 2 ATP + L-glutamine + H2O + Bicarbonate -> 2 ADP + Carbamoyl phosphate + L-glutamate(1-) + 2 H+ + phosphate | cytosol | 6.3.5.5 | 709991.5.peg.2921 and 709991.5.peg.2922 | -
aspartate carbamoyltransferase | L-aspartate(1-) + Carbamoyl phosphate -> N-Carbamoyl-L-aspartate + H+ + phosphate | cytosol | 2.1.3.2 | 709991.5.peg.3442 | -
Dihydroorotase | (S)-dihydroorotate + H2O <-> N-Carbamoyl-L-aspartate + H+ | cytosol | 3.5.2.3 | 709991.5.peg.2320 | -
CTP Synthase (Glutamine) | ATP + L-glutamine + H2O + UTP -> ADP + CTP + L-glutamate(1-) + 2 H+ + phosphate | cytosol | 6.3.4.2 | 709991.5.peg.3713 | -
dihydoorotic acid dehydrogenase (quinone8) | (S)-dihydroorotate + Ubiquinone-8 -> Orotate + Ubiquinol-8 | cytosol | - | 709991.5.peg.740 and 709991.5.peg.741 | -
Orotidine-5-phosphate pyrophosphate phosphoribosyltransferase | Orotate + 5-Phospho-alpha-D-ribose 1-diphosphate -> Orotidine 5-phosphate + Diphosphate | cytosol | - | 709991.5.peg.2212 | -
Orotidine-5-Phosphate Decarboxylase | H+ + Orotidine 5-phosphate -> CO2 + UMP | cytosol | 4.1.1.23 | 709991.5.peg.3347 | -
dihydroorotic acid (menaquinone-8) | (S)-dihydroorotate + Menaquinone 8 -> Menaquinol 8 + Orotate | cytosol | - | 709991.5.peg.740 and 709991.5.peg.741 | -
Fumarate dependent DHORD | (S)-dihydroorotate + Fumarate -> Orotate + Succinate | cytosol | 1.3.98.1 | - | -
(S)-Dihydroorotateoxygen oxidoreductase | (S)-dihydroorotate + O2 -> Hydrogen peroxide + Orotate | cytosol | 1.3.99.11 | 709991.5.peg.740 and 709991.5.peg.741 | -
Uridine Kinase (ATP:Uridine) | ATP + Uridine -> ADP + H+ + UMP | cytosol | 2.7.1.213, 2.7.1.48 | 709991.5.peg.1473 or 709991.5.peg.451 | -
cytidine kinase (dCTP:Cytidine) | Cytidine + dCTP -> CMP + dCDP + H+ | cytosol | - | 709991.5.peg.451 | -
cytidine kinase (dUTP:Cytidine) | Cytidine + dUTP -> CMP + dUDP + H+ | cytosol | - | 709991.5.peg.451 | -
cytidine kinase (dATP:Cytidine) | Cytidine + dATP -> CMP + dADP + H+ | cytosol | - | 709991.5.peg.451 | -
cytidine kinase (dGTP:Cytidine) | Cytidine + dGTP -> CMP + dGDP + H+ | cytosol | - | 709991.5.peg.451 | -
cytidine kinase (dTTP:Cytidine) | Cytidine + dTTP -> CMP + dTDP + H+ | cytosol | - | 709991.5.peg.451 | -
uridine kinase (GTP:Uridine) | GTP + Uridine -> GDP + H+ + UMP | cytosol | 2.7.1.48 | 709991.5.peg.1473 or 709991.5.peg.451 | -
Urik3 | ITP(3-) + Uridine -> H+ + IDP(3-) + UMP | cytosol | 2.7.1.48 | 709991.5.peg.1473 or 709991.5.peg.451 | -
uridine kinase (UTP:Uridine) | Uridine + UTP -> H+ + UDP + UMP | cytosol | - | 709991.5.peg.451 | -
uridine kinase (dCTP:Uridine) | dCTP + Uridine -> dCDP + H+ + UMP | cytosol | - | 709991.5.peg.451 | -
uridine kinase (dUTP:Uridine) | dUTP + Uridine -> dUDP + H+ + UMP | cytosol | - | 709991.5.peg.451 | -
uridine kinase (dATP:Uridine) | dATP + Uridine -> dADP + H+ + UMP | cytosol | - | 709991.5.peg.451 | -
uridine kinase (dGTP:Uridine) | dGTP + Uridine -> dGDP + H+ + UMP | cytosol | - | 709991.5.peg.451 | -
uridine kinase (dTTP:Uridine) | dTTP + Uridine -> dTDP + H+ + UMP | cytosol | - | 709991.5.peg.451 | -
yUMP synthetase | alpha-D-Ribose 5-phosphate + uracil <-> H2O + Pseudouridine 5-phosphate | cytosol | - | (709991.5.peg.631 and 709991.5.peg.3435) or (709991.5.peg.1735 and 709991.5.peg.1024) | -

Genes: 709991.5.peg.3442, 709991.5.peg.2921, 709991.5.peg.2922, 709991.5.peg.3713, 709991.5.peg.740, 709991.5.peg.741, 709991.5.peg.2320, 709991.5.peg.3347, 709991.5.peg.2212, 709991.5.peg.1473, 709991.5.peg.451, 709991.5.peg.631, 709991.5.peg.3435, 709991.5.peg.1735, 709991.5.peg.1024

Subsystem: Pyrimidine synthesis